Synechocystis sp. PCC 6803 (krotlkpt/syn6803): Folate Metabolism
Organism: Synechocystis sp. PCC 6803
5 reactions and 7 genes.
The model file names no subsystems; reactions are grouped by the subsystem or pathway that their identifiers have in BiGG, VMH, KEGG or MetaCyc, so a group may be only a fragment of its pathway.

1. FO0006 (GCALDD), EC 1.2.1.3
   NAD+_cyt + H2O_cyt + Glycolaldehyde_cyt -> NADH_cyt + H+_cyt + Glycolate_cyt  (cytosol)
   Genes: slr0091

2. FO0015 (MTHFC), EC 3.5.4.9
   H2O_cyt + 5,10-Methenyltetrahydrofolate_cyt <-> H+_cyt + 10-Formyltetrahydrofolate_cyt  (cytosol)
   Genes: sll0753

3. FO0014 (FTHFD), EC 3.5.1.10
   H2O_cyt + 10-Formyltetrahydrofolate_cyt -> Formate_cyt + Tetrahydrofolate_cyt  (cytosol)
   Genes: sll0070

4. GM0010 (GLYCL), EC 2.1.2.10
   Glycine_cyt + Tetrahydrofolate_cyt + NAD+_cyt -> CO2_cyt + H+_cyt + NADH_cyt + NH3_cyt + 5,10-Methylenetetrahydrofolate_cyt  (cytosol)
   Genes: sll0171 and slr0293 and slr0879 and slr1096

5. FO0016 (MTHFD), EC 1.5.1.5
   NADP+_cyt + 5,10-Methylenetetrahydrofolate_cyt <-> 5,10-Methenyltetrahydrofolate_cyt + NADPH_cyt  (cytosol)
   Genes: sll0753